One subsystem of modelKMX_hLF (edkerk/pcSecYeastSpecies), a genome-scale metabolic model of an organism or community that the file does not name: 21476 reactions and 269 genes (part 8 of 103).
The model file names no subsystems; reactions are grouped by the subsystem or pathway that their identifiers have in BiGG, VMH, KEGG or MetaCyc, so a group may be only a fragment of its pathway.

reaction | equation | compartment | EC | gene rule | PMID
KLMA_20099_COPII_TransM_ERGL1B_sec_Sec12p_Sar1p_Sec23p_Sec24p_Bet1p_Bos1p_complex Pre budding complex forming for soluble proteins | H2O[endoplasmic reticulum] + GTP [endoplasmic reticulum] + KLMA_20099 [endoplasmic reticulum] => H+[endoplasmic reticulum] + GDP [endoplasmic reticulum] + phosphate [endoplasmic reticulum] + KLMA_20099_COP_coated [endoplasmic reticulum] | several | - | - | -
KLMA_20099_COPII_common_ERGLA_Sec12p_Sar1p_Sec23p_Sec24p_Erv29p COPII formation | KLMA_20099_COP_coated [endoplasmic reticulum] => KLMA 20099 COP coated [cytoplasm] | several | - | - | -
KLMA_20099_COPII_common_ERGLA_Ypt1p_Uso1p_bug1p_Bet3p_Bet5p_Trs20p_Trs23p_Trs31p_Trs33p COPII fusion | H2O [cytoplasm] + GTP [cytoplasm] + KLMA 20099 COP coated [cytoplasm] => H+ [cytoplasm] + phosphate [cytoplasm] + GDP [cytoplasm] + KLMA_20099[Golgi] [Golgi] | several | - | - | -
KLMA_20114_OG_M1_M9_ER demanosylation_s_ERAD3A_sec_Mns1p_complex | H2O[endoplasmic reticulum] + KLMA_20114_OG_M1_M9_misf_G1 [endoplasmic reticulum] => D-mannose [endoplasmic reticulum] + KLMA_20114_OG_M1_M9_misf_G2 [endoplasmic reticulum] | several | - | - | -
KLMA_20114_OG_M1_M9_ERNG_FL_NG_Htm1p_Pdi1P complex ER demanosylation | H2O[endoplasmic reticulum] + KLMA_20114_OG_M1_M9_misf_G2 [endoplasmic reticulum] => D-mannose [endoplasmic reticulum] + KLMA_20114_OG_M1_M9_misf_G3 [endoplasmic reticulum] | several | - | - | -
KLMA 20114 OG M1 M9 cycle accumulation sec acc kar2p complex | 120 H2O[endoplasmic reticulum] + 120 ATP [endoplasmic reticulum] + KLMA_20114_OG_M1_M9_misf2 [endoplasmic reticulum] => 120 H+[endoplasmic reticulum] + 120 phosphate [endoplasmic reticulum] + 120 ADP [endoplasmic reticulum] + KLMA_20114_OG_M1_M9_misfolding_acc [endoplasmic reticulum] | several | - | - | -
KLMA 20129 ERAD misfold sec Kar2p complex | 7 H2O[endoplasmic reticulum] + 7 ATP [endoplasmic reticulum] + KLMA_20129 [endoplasmic reticulum] => 7 H+[endoplasmic reticulum] + 7 phosphate [endoplasmic reticulum] + 7 ADP [endoplasmic reticulum] + KLMA_20129_misf [endoplasmic reticulum] | several | - | - | -
KLMA 20129 cycle accumulation sec acc kar2p complex | 70 H2O[endoplasmic reticulum] + 70 ATP [endoplasmic reticulum] + KLMA_20129_misf2 [endoplasmic reticulum] => 70 H+[endoplasmic reticulum] + 70 phosphate [endoplasmic reticulum] + 70 ADP [endoplasmic reticulum] + KLMA_20129_misfolding_acc [endoplasmic reticulum] | several | - | - | -
KLMA_20129_COPII_TransM_ERGL1B_sec_Sec12p_Sar1p_Sec23p_Sec24p_Bet1p_Bos1p_complex Pre budding complex forming for soluble proteins | H2O[endoplasmic reticulum] + GTP [endoplasmic reticulum] + KLMA_20129 [endoplasmic reticulum] => H+[endoplasmic reticulum] + GDP [endoplasmic reticulum] + phosphate [endoplasmic reticulum] + KLMA_20129_COP_coated [endoplasmic reticulum] | several | - | - | -
KLMA_20129_COPII_common_ERGLA_Sec12p_Sar1p_Sec23p_Sec24p_Erv29p COPII formation | KLMA_20129_COP_coated [endoplasmic reticulum] => KLMA 20129 COP coated [cytoplasm] | several | - | - | -
KLMA_20129_COPII_common_ERGLA_Ypt1p_Uso1p_bug1p_Bet3p_Bet5p_Trs20p_Trs23p_Trs31p_Trs33p COPII fusion | H2O [cytoplasm] + GTP [cytoplasm] + KLMA 20129 COP coated [cytoplasm] => H+ [cytoplasm] + phosphate [cytoplasm] + GDP [cytoplasm] + KLMA_20129[Golgi] [Golgi] | several | - | - | -
KLMA_20151_M9_ER demanosylation_s_ERAD3A_sec_Mns1p_complex | 3 H2O[endoplasmic reticulum] + KLMA_20151_M9_misf_G1 [endoplasmic reticulum] => 3 D-mannose [endoplasmic reticulum] + KLMA_20151_M9_misf_G2 [endoplasmic reticulum] | several | - | - | -
KLMA_20151_M9_ERNG_FL_NG_Htm1p_Pdi1P complex ER demanosylation | 3 H2O[endoplasmic reticulum] + KLMA_20151_M9_misf_G2 [endoplasmic reticulum] => 3 D-mannose [endoplasmic reticulum] + KLMA_20151_M9_misf_G3 [endoplasmic reticulum] | several | - | - | -
KLMA 20151 M9 cycle accumulation sec acc kar2p complex | 140 H2O[endoplasmic reticulum] + 140 ATP [endoplasmic reticulum] + KLMA_20151_M9_misf2 [endoplasmic reticulum] => 140 H+[endoplasmic reticulum] + 140 phosphate [endoplasmic reticulum] + 140 ADP [endoplasmic reticulum] + KLMA_20151_M9_misfolding_acc [endoplasmic reticulum] | several | - | - | -
KLMA 20193 ERAD misfold sec Kar2p complex | 21 H2O[endoplasmic reticulum] + 21 ATP [endoplasmic reticulum] + KLMA_20193 [endoplasmic reticulum] => 21 H+[endoplasmic reticulum] + 21 phosphate [endoplasmic reticulum] + 21 ADP [endoplasmic reticulum] + KLMA_20193_misf [endoplasmic reticulum] | several | - | - | -
KLMA 20193 cycle accumulation sec acc kar2p complex | 210 H2O[endoplasmic reticulum] + 210 ATP [endoplasmic reticulum] + KLMA_20193_misf2 [endoplasmic reticulum] => 210 H+[endoplasmic reticulum] + 210 phosphate [endoplasmic reticulum] + 210 ADP [endoplasmic reticulum] + KLMA_20193_misfolding_acc [endoplasmic reticulum] | several | - | - | -
KLMA_20193_COPII_TransM_ERGL1B_sec_Sec12p_Sar1p_Sec23p_Sec24p_Bet1p_Bos1p_complex Pre budding complex forming for soluble proteins | H2O[endoplasmic reticulum] + GTP [endoplasmic reticulum] + KLMA_20193 [endoplasmic reticulum] => H+[endoplasmic reticulum] + GDP [endoplasmic reticulum] + phosphate [endoplasmic reticulum] + KLMA_20193_COP_coated [endoplasmic reticulum] | several | - | - | -
KLMA_20193_COPII_common_ERGLA_Sec12p_Sar1p_Sec23p_Sec24p_Erv29p COPII formation | KLMA_20193_COP_coated [endoplasmic reticulum] => KLMA 20193 COP coated [cytoplasm] | several | - | - | -
KLMA_20193_COPII_common_ERGLA_Ypt1p_Uso1p_bug1p_Bet3p_Bet5p_Trs20p_Trs23p_Trs31p_Trs33p COPII fusion | H2O [cytoplasm] + GTP [cytoplasm] + KLMA 20193 COP coated [cytoplasm] => H+ [cytoplasm] + phosphate [cytoplasm] + GDP [cytoplasm] + KLMA_20193[Golgi] [Golgi] | several | - | - | -
KLMA 20202 ERAD misfold sec Kar2p complex | 12 H2O[endoplasmic reticulum] + 12 ATP [endoplasmic reticulum] + KLMA_20202 [endoplasmic reticulum] => 12 H+[endoplasmic reticulum] + 12 phosphate [endoplasmic reticulum] + 12 ADP [endoplasmic reticulum] + KLMA_20202_misf [endoplasmic reticulum] | several | - | - | -
KLMA 20202 cycle accumulation sec acc kar2p complex | 120 H2O[endoplasmic reticulum] + 120 ATP [endoplasmic reticulum] + KLMA_20202_misf2 [endoplasmic reticulum] => 120 H+[endoplasmic reticulum] + 120 phosphate [endoplasmic reticulum] + 120 ADP [endoplasmic reticulum] + KLMA_20202_misfolding_acc [endoplasmic reticulum] | several | - | - | -
KLMA_20202_s_COPII_normal_ERGL1A_sec_Sec12p_Sar1p_Sec23p_Sec24p_Erv29p_Bet1p_Bos1p_complex Pre budding complex forming for soluble proteins | H2O[endoplasmic reticulum] + GTP [endoplasmic reticulum] + KLMA_20202 [endoplasmic reticulum] => H+[endoplasmic reticulum] + GDP [endoplasmic reticulum] + phosphate [endoplasmic reticulum] + KLMA_20202_COP_coated [endoplasmic reticulum] | several | - | - | -
KLMA_20202_COPII_common_ERGLA_Sec12p_Sar1p_Sec23p_Sec24p_Erv29p COPII formation | KLMA_20202_COP_coated [endoplasmic reticulum] => KLMA 20202 COP coated [cytoplasm] | several | - | - | -
KLMA_20202_COPII_common_ERGLA_Ypt1p_Uso1p_bug1p_Bet3p_Bet5p_Trs20p_Trs23p_Trs31p_Trs33p COPII fusion | H2O [cytoplasm] + GTP [cytoplasm] + KLMA 20202 COP coated [cytoplasm] => H+ [cytoplasm] + phosphate [cytoplasm] + GDP [cytoplasm] + KLMA_20202[Golgi] [Golgi] | several | - | - | -
KLMA 20208 ERAD misfold sec Kar2p complex | 11 H2O[endoplasmic reticulum] + 11 ATP [endoplasmic reticulum] + KLMA_20208 [endoplasmic reticulum] => 11 H+[endoplasmic reticulum] + 11 phosphate [endoplasmic reticulum] + 11 ADP [endoplasmic reticulum] + KLMA_20208_misf [endoplasmic reticulum] | several | - | - | -
KLMA 20208 cycle accumulation sec acc kar2p complex | 110 H2O[endoplasmic reticulum] + 110 ATP [endoplasmic reticulum] + KLMA_20208_misf2 [endoplasmic reticulum] => 110 H+[endoplasmic reticulum] + 110 phosphate [endoplasmic reticulum] + 110 ADP [endoplasmic reticulum] + KLMA_20208_misfolding_acc [endoplasmic reticulum] | several | - | - | -
KLMA_20208_COPII_TransM_ERGL1B_sec_Sec12p_Sar1p_Sec23p_Sec24p_Bet1p_Bos1p_complex Pre budding complex forming for soluble proteins | H2O[endoplasmic reticulum] + GTP [endoplasmic reticulum] + KLMA_20208 [endoplasmic reticulum] => H+[endoplasmic reticulum] + GDP [endoplasmic reticulum] + phosphate [endoplasmic reticulum] + KLMA_20208_COP_coated [endoplasmic reticulum] | several | - | - | -
KLMA_20208_COPII_common_ERGLA_Sec12p_Sar1p_Sec23p_Sec24p_Erv29p COPII formation | KLMA_20208_COP_coated [endoplasmic reticulum] => KLMA 20208 COP coated [cytoplasm] | several | - | - | -
KLMA_20208_COPII_common_ERGLA_Ypt1p_Uso1p_bug1p_Bet3p_Bet5p_Trs20p_Trs23p_Trs31p_Trs33p COPII fusion | H2O [cytoplasm] + GTP [cytoplasm] + KLMA 20208 COP coated [cytoplasm] => H+ [cytoplasm] + phosphate [cytoplasm] + GDP [cytoplasm] + KLMA_20208[Golgi] [Golgi] | several | - | - | -
KLMA_20221_M9_ER demanosylation_s_ERAD3A_sec_Mns1p_complex | 2 H2O[endoplasmic reticulum] + KLMA_20221_M9_misf_G1 [endoplasmic reticulum] => 2 D-mannose [endoplasmic reticulum] + KLMA_20221_M9_misf_G2 [endoplasmic reticulum] | several | - | - | -
KLMA_20221_M9_ERNG_FL_NG_Htm1p_Pdi1P complex ER demanosylation | 2 H2O[endoplasmic reticulum] + KLMA_20221_M9_misf_G2 [endoplasmic reticulum] => 2 D-mannose [endoplasmic reticulum] + KLMA_20221_M9_misf_G3 [endoplasmic reticulum] | several | - | - | -
KLMA 20221 M9 cycle accumulation sec acc kar2p complex | 140 H2O[endoplasmic reticulum] + 140 ATP [endoplasmic reticulum] + KLMA_20221_M9_misf2 [endoplasmic reticulum] => 140 H+[endoplasmic reticulum] + 140 phosphate [endoplasmic reticulum] + 140 ADP [endoplasmic reticulum] + KLMA_20221_M9_misfolding_acc [endoplasmic reticulum] | several | - | - | -
KLMA 20258 ERAD misfold sec Kar2p complex | 13 H2O[endoplasmic reticulum] + 13 ATP [endoplasmic reticulum] + KLMA_20258 [endoplasmic reticulum] => 13 H+[endoplasmic reticulum] + 13 phosphate [endoplasmic reticulum] + 13 ADP [endoplasmic reticulum] + KLMA_20258_misf [endoplasmic reticulum] | several | - | - | -
KLMA 20258 cycle accumulation sec acc kar2p complex | 130 H2O[endoplasmic reticulum] + 130 ATP [endoplasmic reticulum] + KLMA_20258_misf2 [endoplasmic reticulum] => 130 H+[endoplasmic reticulum] + 130 phosphate [endoplasmic reticulum] + 130 ADP [endoplasmic reticulum] + KLMA_20258_misfolding_acc [endoplasmic reticulum] | several | - | - | -
KLMA_20258_COPII_TransM_ERGL1B_sec_Sec12p_Sar1p_Sec23p_Sec24p_Bet1p_Bos1p_complex Pre budding complex forming for soluble proteins | H2O[endoplasmic reticulum] + GTP [endoplasmic reticulum] + KLMA_20258 [endoplasmic reticulum] => H+[endoplasmic reticulum] + GDP [endoplasmic reticulum] + phosphate [endoplasmic reticulum] + KLMA_20258_COP_coated [endoplasmic reticulum] | several | - | - | -
KLMA_20258_COPII_common_ERGLA_Sec12p_Sar1p_Sec23p_Sec24p_Erv29p COPII formation | KLMA_20258_COP_coated [endoplasmic reticulum] => KLMA 20258 COP coated [cytoplasm] | several | - | - | -
KLMA_20258_COPII_common_ERGLA_Ypt1p_Uso1p_bug1p_Bet3p_Bet5p_Trs20p_Trs23p_Trs31p_Trs33p COPII fusion | H2O [cytoplasm] + GTP [cytoplasm] + KLMA 20258 COP coated [cytoplasm] => H+ [cytoplasm] + phosphate [cytoplasm] + GDP [cytoplasm] + KLMA_20258[Golgi] [Golgi] | several | - | - | -
KLMA 20262 ERAD misfold sec Kar2p complex | 7 H2O[endoplasmic reticulum] + 7 ATP [endoplasmic reticulum] + KLMA_20262 [endoplasmic reticulum] => 7 H+[endoplasmic reticulum] + 7 phosphate [endoplasmic reticulum] + 7 ADP [endoplasmic reticulum] + KLMA_20262_misf [endoplasmic reticulum] | several | - | - | -
KLMA 20262 cycle accumulation sec acc kar2p complex | 70 H2O[endoplasmic reticulum] + 70 ATP [endoplasmic reticulum] + KLMA_20262_misf2 [endoplasmic reticulum] => 70 H+[endoplasmic reticulum] + 70 phosphate [endoplasmic reticulum] + 70 ADP [endoplasmic reticulum] + KLMA_20262_misfolding_acc [endoplasmic reticulum] | several | - | - | -
KLMA_20262_COPII_TransM_ERGL1B_sec_Sec12p_Sar1p_Sec23p_Sec24p_Bet1p_Bos1p_complex Pre budding complex forming for soluble proteins | H2O[endoplasmic reticulum] + GTP [endoplasmic reticulum] + KLMA_20262 [endoplasmic reticulum] => H+[endoplasmic reticulum] + GDP [endoplasmic reticulum] + phosphate [endoplasmic reticulum] + KLMA_20262_COP_coated [endoplasmic reticulum] | several | - | - | -
KLMA_20262_COPII_common_ERGLA_Sec12p_Sar1p_Sec23p_Sec24p_Erv29p COPII formation | KLMA_20262_COP_coated [endoplasmic reticulum] => KLMA 20262 COP coated [cytoplasm] | several | - | - | -
KLMA_20262_COPII_common_ERGLA_Ypt1p_Uso1p_bug1p_Bet3p_Bet5p_Trs20p_Trs23p_Trs31p_Trs33p COPII fusion | H2O [cytoplasm] + GTP [cytoplasm] + KLMA 20262 COP coated [cytoplasm] => H+ [cytoplasm] + phosphate [cytoplasm] + GDP [cytoplasm] + KLMA_20262[Golgi] [Golgi] | several | - | - | -
KLMA_20272_OG_M1_M9_ER demanosylation_s_ERAD3A_sec_Mns1p_complex | 3 H2O[endoplasmic reticulum] + KLMA_20272_OG_M1_M9_misf_G1 [endoplasmic reticulum] => 3 D-mannose [endoplasmic reticulum] + KLMA_20272_OG_M1_M9_misf_G2 [endoplasmic reticulum] | several | - | - | -
KLMA_20272_OG_M1_M9_ERNG_FL_NG_Htm1p_Pdi1P complex ER demanosylation | 3 H2O[endoplasmic reticulum] + KLMA_20272_OG_M1_M9_misf_G2 [endoplasmic reticulum] => 3 D-mannose [endoplasmic reticulum] + KLMA_20272_OG_M1_M9_misf_G3 [endoplasmic reticulum] | several | - | - | -
KLMA 20272 OG M1 M9 cycle accumulation sec acc kar2p complex | 220 H2O[endoplasmic reticulum] + 220 ATP [endoplasmic reticulum] + KLMA_20272_OG_M1_M9_misf2 [endoplasmic reticulum] => 220 H+[endoplasmic reticulum] + 220 phosphate [endoplasmic reticulum] + 220 ADP [endoplasmic reticulum] + KLMA_20272_OG_M1_M9_misfolding_acc [endoplasmic reticulum] | several | - | - | -
KLMA_20284_M9_ER demanosylation_s_ERAD3A_sec_Mns1p_complex | H2O[endoplasmic reticulum] + KLMA_20284_M9_misf_G1 [endoplasmic reticulum] => D-mannose [endoplasmic reticulum] + KLMA_20284_M9_misf_G2 [endoplasmic reticulum] | several | - | - | -
KLMA_20284_M9_ERNG_FL_NG_Htm1p_Pdi1P complex ER demanosylation | H2O[endoplasmic reticulum] + KLMA_20284_M9_misf_G2 [endoplasmic reticulum] => D-mannose [endoplasmic reticulum] + KLMA_20284_M9_misf_G3 [endoplasmic reticulum] | several | - | - | -
KLMA 20284 M9 cycle accumulation sec acc kar2p complex | 140 H2O[endoplasmic reticulum] + 140 ATP [endoplasmic reticulum] + KLMA_20284_M9_misf2 [endoplasmic reticulum] => 140 H+[endoplasmic reticulum] + 140 phosphate [endoplasmic reticulum] + 140 ADP [endoplasmic reticulum] + KLMA_20284_M9_misfolding_acc [endoplasmic reticulum] | several | - | - | -
KLMA 20308 ERAD misfold sec Kar2p complex | 9 H2O[endoplasmic reticulum] + 9 ATP [endoplasmic reticulum] + KLMA_20308 [endoplasmic reticulum] => 9 H+[endoplasmic reticulum] + 9 phosphate [endoplasmic reticulum] + 9 ADP [endoplasmic reticulum] + KLMA_20308_misf [endoplasmic reticulum] | several | - | - | -
KLMA 20308 cycle accumulation sec acc kar2p complex | 90 H2O[endoplasmic reticulum] + 90 ATP [endoplasmic reticulum] + KLMA_20308_misf2 [endoplasmic reticulum] => 90 H+[endoplasmic reticulum] + 90 phosphate [endoplasmic reticulum] + 90 ADP [endoplasmic reticulum] + KLMA_20308_misfolding_acc [endoplasmic reticulum] | several | - | - | -
KLMA_20308_COPII_TransM_ERGL1B_sec_Sec12p_Sar1p_Sec23p_Sec24p_Bet1p_Bos1p_complex Pre budding complex forming for soluble proteins | H2O[endoplasmic reticulum] + GTP [endoplasmic reticulum] + KLMA_20308 [endoplasmic reticulum] => H+[endoplasmic reticulum] + GDP [endoplasmic reticulum] + phosphate [endoplasmic reticulum] + KLMA_20308_COP_coated [endoplasmic reticulum] | several | - | - | -
KLMA_20308_COPII_common_ERGLA_Sec12p_Sar1p_Sec23p_Sec24p_Erv29p COPII formation | KLMA_20308_COP_coated [endoplasmic reticulum] => KLMA 20308 COP coated [cytoplasm] | several | - | - | -
KLMA_20308_COPII_common_ERGLA_Ypt1p_Uso1p_bug1p_Bet3p_Bet5p_Trs20p_Trs23p_Trs31p_Trs33p COPII fusion | H2O [cytoplasm] + GTP [cytoplasm] + KLMA 20308 COP coated [cytoplasm] => H+ [cytoplasm] + phosphate [cytoplasm] + GDP [cytoplasm] + KLMA_20308[Golgi] [Golgi] | several | - | - | -
KLMA_20319_M9_ER demanosylation_s_ERAD3A_sec_Mns1p_complex | H2O[endoplasmic reticulum] + KLMA_20319_M9_misf_G1 [endoplasmic reticulum] => D-mannose [endoplasmic reticulum] + KLMA_20319_M9_misf_G2 [endoplasmic reticulum] | several | - | - | -
KLMA_20319_M9_ERNG_FL_NG_Htm1p_Pdi1P complex ER demanosylation | H2O[endoplasmic reticulum] + KLMA_20319_M9_misf_G2 [endoplasmic reticulum] => D-mannose [endoplasmic reticulum] + KLMA_20319_M9_misf_G3 [endoplasmic reticulum] | several | - | - | -
KLMA 20319 M9 cycle accumulation sec acc kar2p complex | 70 H2O[endoplasmic reticulum] + 70 ATP [endoplasmic reticulum] + KLMA_20319_M9_misf2 [endoplasmic reticulum] => 70 H+[endoplasmic reticulum] + 70 phosphate [endoplasmic reticulum] + 70 ADP [endoplasmic reticulum] + KLMA_20319_M9_misfolding_acc [endoplasmic reticulum] | several | - | - | -
KLMA 20323 ERAD misfold sec Kar2p complex | 11 H2O[endoplasmic reticulum] + 11 ATP [endoplasmic reticulum] + KLMA_20323 [endoplasmic reticulum] => 11 H+[endoplasmic reticulum] + 11 phosphate [endoplasmic reticulum] + 11 ADP [endoplasmic reticulum] + KLMA_20323_misf [endoplasmic reticulum] | several | - | - | -
KLMA 20323 cycle accumulation sec acc kar2p complex | 110 H2O[endoplasmic reticulum] + 110 ATP [endoplasmic reticulum] + KLMA_20323_misf2 [endoplasmic reticulum] => 110 H+[endoplasmic reticulum] + 110 phosphate [endoplasmic reticulum] + 110 ADP [endoplasmic reticulum] + KLMA_20323_misfolding_acc [endoplasmic reticulum] | several | - | - | -
KLMA_20323_COPII_TransM_ERGL1B_sec_Sec12p_Sar1p_Sec23p_Sec24p_Bet1p_Bos1p_complex Pre budding complex forming for soluble proteins | H2O[endoplasmic reticulum] + GTP [endoplasmic reticulum] + KLMA_20323 [endoplasmic reticulum] => H+[endoplasmic reticulum] + GDP [endoplasmic reticulum] + phosphate [endoplasmic reticulum] + KLMA_20323_COP_coated [endoplasmic reticulum] | several | - | - | -
KLMA_20323_COPII_common_ERGLA_Sec12p_Sar1p_Sec23p_Sec24p_Erv29p COPII formation | KLMA_20323_COP_coated [endoplasmic reticulum] => KLMA 20323 COP coated [cytoplasm] | several | - | - | -
KLMA_20323_COPII_common_ERGLA_Ypt1p_Uso1p_bug1p_Bet3p_Bet5p_Trs20p_Trs23p_Trs31p_Trs33p COPII fusion | H2O [cytoplasm] + GTP [cytoplasm] + KLMA 20323 COP coated [cytoplasm] => H+ [cytoplasm] + phosphate [cytoplasm] + GDP [cytoplasm] + KLMA_20323[Golgi] [Golgi] | several | - | - | -
KLMA_30234_GPI_GPI transfer using sugar and lipid dispatched from misfolded GPI protein_GPIR_complex | 6-O-2-O-alpha-D-mannosyl-(1-2)-{alpha-D-mannosyl-2-O-((2-aminoethyl)phosphoryl)-(1-2)-alpha-D-mannosyl-(1-6)-2-O-((2-aminoethyl)phosphoryl)-alpha-D-mannosyl-(1-4)-alpha-D-glucosaminyl}-O-inositol-P-ceramide C (C26) [endoplasmic reticulum] + KLMA_30234 [endoplasmic reticulum] => H2O[endoplasmic reticulum] + KLMA_30234_GPI_G6 [endoplasmic reticulum] | several | - | - | -
KLMA_30234_GPI_G6_ERNG_NG_OSTC_complex ER N-glycosylation | Glucose(3)Mannose(9)GlucoseNAc(2)-PP-dolichol [endoplasmic reticulum] + KLMA_30234_GPI_G6 [endoplasmic reticulum] => dolichyl phosphate[endoplasmic reticulum] + KLMA_30234_GPI_G6_G3M9 [endoplasmic reticulum] | several | - | - | -
KLMA_30234_GPI_G6_ERNG_FLI_NG_Cwh41p_complex ER Glycan trimming I | H2O[endoplasmic reticulum] + KLMA_30234_GPI_G6_G3M9 [endoplasmic reticulum] => D-glucose[endoplasmic reticulum] + KLMA_30234_GPI_G6_G2M9 [endoplasmic reticulum] | several | - | - | -
KLMA_30234_GPI_G6_ERNG_FLII_NG_Rot2p_complex ER Glycan trimming II | H2O[endoplasmic reticulum] + KLMA_30234_GPI_G6_G2M9 [endoplasmic reticulum] => D-glucose[endoplasmic reticulum] + KLMA_30234_GPI_G6_G1M9 [endoplasmic reticulum] | several | - | - | -
KLMA_30234_GPI_G6_ERNG_FLIII_NG_Rot2p_complex ER Glycan trimming III | H2O[endoplasmic reticulum] + KLMA_30234_GPI_G6_G1M9 [endoplasmic reticulum] => D-glucose[endoplasmic reticulum] + KLMA_30234_GPI_G6_M9 [endoplasmic reticulum] | several | - | - | -
KLMA_30234_GPI_G6_ERNG_FLIV_NG_Mns1p_complex ER demanosylation I | H2O[endoplasmic reticulum] + KLMA_30234_GPI_G6_M9 [endoplasmic reticulum] => D-mannose [endoplasmic reticulum] + KLMA_30234_GPI_G6_M8 [endoplasmic reticulum] | several | - | - | -
KLMA_30234_GPI_G6_M8_COPII_GPI_ERGL1C_sec_Sec12p_Sar1p_Sec23p_Sec24p_Emp24p_Erp1p_Erp2p_Erv25p_Bos1p_Bet1p_complex Pre budding complex forming for GPI-anchored proteins | H2O[endoplasmic reticulum] + GTP [endoplasmic reticulum] + KLMA_30234_GPI_G6_M8 [endoplasmic reticulum] => H+[endoplasmic reticulum] + GDP [endoplasmic reticulum] + phosphate [endoplasmic reticulum] + KLMA_30234_GPI_G6_M8_GPI_G1_COP [endoplasmic reticulum] | several | - | - | -
KLMA_30234_GPI_G6_M8_COPII_GPI_ERGLB_Sec13p_Sec31p_Sec16p_Sed4p_Sec5p_Sec17p COPII formation | KLMA_30234_GPI_G6_M8_GPI_G1_COP [endoplasmic reticulum] => KLMA 30234 GPI G6 M8 GPI G2 COP [cytoplasm] | several | - | - | -
KLMA_30234_GPI_G6_M8_COPII_GPI_ERGLB_Ypt1p_Uso1p_bug1p_Bet3p_Bet5p_Trs20p_Trs23p_Trs31p_Trs33p COPII fusion | H2O [cytoplasm] + GTP [cytoplasm] + KLMA 30234 GPI G6 M8 GPI G2 COP [cytoplasm] => H+ [cytoplasm] + phosphate [cytoplasm] + GDP [cytoplasm] + KLMA 30234 GPI G6 M8[Golgi] [Golgi] | several | - | - | -
KLMA 30234 GPI G6 M9 ERAD misfold sec Kar2p complex | 11 H2O[endoplasmic reticulum] + 11 ATP [endoplasmic reticulum] + KLMA_30234_GPI_G6_M9 [endoplasmic reticulum] => 11 H+[endoplasmic reticulum] + 11 phosphate [endoplasmic reticulum] + 11 ADP [endoplasmic reticulum] + KLMA_30234_GPI_G6_M9_misf [endoplasmic reticulum] | several | - | - | -
KLMA 20326 ERAD misfold sec Kar2p complex | 12 H2O[endoplasmic reticulum] + 12 ATP [endoplasmic reticulum] + KLMA_20326 [endoplasmic reticulum] => 12 H+[endoplasmic reticulum] + 12 phosphate [endoplasmic reticulum] + 12 ADP [endoplasmic reticulum] + KLMA_20326_misf [endoplasmic reticulum] | several | - | - | -
KLMA 20326 cycle accumulation sec acc kar2p complex | 120 H2O[endoplasmic reticulum] + 120 ATP [endoplasmic reticulum] + KLMA_20326_misf2 [endoplasmic reticulum] => 120 H+[endoplasmic reticulum] + 120 phosphate [endoplasmic reticulum] + 120 ADP [endoplasmic reticulum] + KLMA_20326_misfolding_acc [endoplasmic reticulum] | several | - | - | -
KLMA_20326_COPII_TransM_ERGL1B_sec_Sec12p_Sar1p_Sec23p_Sec24p_Bet1p_Bos1p_complex Pre budding complex forming for soluble proteins | H2O[endoplasmic reticulum] + GTP [endoplasmic reticulum] + KLMA_20326 [endoplasmic reticulum] => H+[endoplasmic reticulum] + GDP [endoplasmic reticulum] + phosphate [endoplasmic reticulum] + KLMA_20326_COP_coated [endoplasmic reticulum] | several | - | - | -
KLMA_20326_COPII_common_ERGLA_Sec12p_Sar1p_Sec23p_Sec24p_Erv29p COPII formation | KLMA_20326_COP_coated [endoplasmic reticulum] => KLMA 20326 COP coated [cytoplasm] | several | - | - | -
KLMA_20326_COPII_common_ERGLA_Ypt1p_Uso1p_bug1p_Bet3p_Bet5p_Trs20p_Trs23p_Trs31p_Trs33p COPII fusion | H2O [cytoplasm] + GTP [cytoplasm] + KLMA 20326 COP coated [cytoplasm] => H+ [cytoplasm] + phosphate [cytoplasm] + GDP [cytoplasm] + KLMA_20326[Golgi] [Golgi] | several | - | - | -
KLMA_20366_M9_ER demanosylation_s_ERAD3A_sec_Mns1p_complex | 2 H2O[endoplasmic reticulum] + KLMA_20366_M9_misf_G1 [endoplasmic reticulum] => 2 D-mannose [endoplasmic reticulum] + KLMA_20366_M9_misf_G2 [endoplasmic reticulum] | several | - | - | -
KLMA_20366_M9_ERNG_FL_NG_Htm1p_Pdi1P complex ER demanosylation | 2 H2O[endoplasmic reticulum] + KLMA_20366_M9_misf_G2 [endoplasmic reticulum] => 2 D-mannose [endoplasmic reticulum] + KLMA_20366_M9_misf_G3 [endoplasmic reticulum] | several | - | - | -
KLMA 20366 M9 cycle accumulation sec acc kar2p complex | 130 H2O[endoplasmic reticulum] + 130 ATP [endoplasmic reticulum] + KLMA_20366_M9_misf2 [endoplasmic reticulum] => 130 H+[endoplasmic reticulum] + 130 phosphate [endoplasmic reticulum] + 130 ADP [endoplasmic reticulum] + KLMA_20366_M9_misfolding_acc [endoplasmic reticulum] | several | - | - | -
KLMA 20368 ERAD misfold sec Kar2p complex | 8 H2O[endoplasmic reticulum] + 8 ATP [endoplasmic reticulum] + KLMA_20368 [endoplasmic reticulum] => 8 H+[endoplasmic reticulum] + 8 phosphate [endoplasmic reticulum] + 8 ADP [endoplasmic reticulum] + KLMA_20368_misf [endoplasmic reticulum] | several | - | - | -
KLMA 20368 cycle accumulation sec acc kar2p complex | 80 H2O[endoplasmic reticulum] + 80 ATP [endoplasmic reticulum] + KLMA_20368_misf2 [endoplasmic reticulum] => 80 H+[endoplasmic reticulum] + 80 phosphate [endoplasmic reticulum] + 80 ADP [endoplasmic reticulum] + KLMA_20368_misfolding_acc [endoplasmic reticulum] | several | - | - | -
KLMA_20368_COPII_TransM_ERGL1B_sec_Sec12p_Sar1p_Sec23p_Sec24p_Bet1p_Bos1p_complex Pre budding complex forming for soluble proteins | H2O[endoplasmic reticulum] + GTP [endoplasmic reticulum] + KLMA_20368 [endoplasmic reticulum] => H+[endoplasmic reticulum] + GDP [endoplasmic reticulum] + phosphate [endoplasmic reticulum] + KLMA_20368_COP_coated [endoplasmic reticulum] | several | - | - | -
KLMA_20368_COPII_common_ERGLA_Sec12p_Sar1p_Sec23p_Sec24p_Erv29p COPII formation | KLMA_20368_COP_coated [endoplasmic reticulum] => KLMA 20368 COP coated [cytoplasm] | several | - | - | -
KLMA_20368_COPII_common_ERGLA_Ypt1p_Uso1p_bug1p_Bet3p_Bet5p_Trs20p_Trs23p_Trs31p_Trs33p COPII fusion | H2O [cytoplasm] + GTP [cytoplasm] + KLMA 20368 COP coated [cytoplasm] => H+ [cytoplasm] + phosphate [cytoplasm] + GDP [cytoplasm] + KLMA_20368[Golgi] [Golgi] | several | - | - | -
KLMA_20402_M9_ER demanosylation_s_ERAD3A_sec_Mns1p_complex | H2O[endoplasmic reticulum] + KLMA_20402_M9_misf_G1 [endoplasmic reticulum] => D-mannose [endoplasmic reticulum] + KLMA_20402_M9_misf_G2 [endoplasmic reticulum] | several | - | - | -
KLMA_20402_M9_ERNG_FL_NG_Htm1p_Pdi1P complex ER demanosylation | H2O[endoplasmic reticulum] + KLMA_20402_M9_misf_G2 [endoplasmic reticulum] => D-mannose [endoplasmic reticulum] + KLMA_20402_M9_misf_G3 [endoplasmic reticulum] | several | - | - | -
KLMA 20402 M9 cycle accumulation sec acc kar2p complex | 130 H2O[endoplasmic reticulum] + 130 ATP [endoplasmic reticulum] + KLMA_20402_M9_misf2 [endoplasmic reticulum] => 130 H+[endoplasmic reticulum] + 130 phosphate [endoplasmic reticulum] + 130 ADP [endoplasmic reticulum] + KLMA_20402_M9_misfolding_acc [endoplasmic reticulum] | several | - | - | -
KLMA_20405_M9_ER demanosylation_s_ERAD3A_sec_Mns1p_complex | 2 H2O[endoplasmic reticulum] + KLMA_20405_M9_misf_G1 [endoplasmic reticulum] => 2 D-mannose [endoplasmic reticulum] + KLMA_20405_M9_misf_G2 [endoplasmic reticulum] | several | - | - | -
KLMA_20405_M9_ERNG_FL_NG_Htm1p_Pdi1P complex ER demanosylation | 2 H2O[endoplasmic reticulum] + KLMA_20405_M9_misf_G2 [endoplasmic reticulum] => 2 D-mannose [endoplasmic reticulum] + KLMA_20405_M9_misf_G3 [endoplasmic reticulum] | several | - | - | -
KLMA 20405 M9 cycle accumulation sec acc kar2p complex | 110 H2O[endoplasmic reticulum] + 110 ATP [endoplasmic reticulum] + KLMA_20405_M9_misf2 [endoplasmic reticulum] => 110 H+[endoplasmic reticulum] + 110 phosphate [endoplasmic reticulum] + 110 ADP [endoplasmic reticulum] + KLMA_20405_M9_misfolding_acc [endoplasmic reticulum] | several | - | - | -
KLMA_20423_M9_ER demanosylation_s_ERAD3A_sec_Mns1p_complex | H2O[endoplasmic reticulum] + KLMA_20423_M9_misf_G1 [endoplasmic reticulum] => D-mannose [endoplasmic reticulum] + KLMA_20423_M9_misf_G2 [endoplasmic reticulum] | several | - | - | -
KLMA_20423_M9_ERNG_FL_NG_Htm1p_Pdi1P complex ER demanosylation | H2O[endoplasmic reticulum] + KLMA_20423_M9_misf_G2 [endoplasmic reticulum] => D-mannose [endoplasmic reticulum] + KLMA_20423_M9_misf_G3 [endoplasmic reticulum] | several | - | - | -
KLMA 20423 M9 cycle accumulation sec acc kar2p complex | 120 H2O[endoplasmic reticulum] + 120 ATP [endoplasmic reticulum] + KLMA_20423_M9_misf2 [endoplasmic reticulum] => 120 H+[endoplasmic reticulum] + 120 phosphate [endoplasmic reticulum] + 120 ADP [endoplasmic reticulum] + KLMA_20423_M9_misfolding_acc [endoplasmic reticulum] | several | - | - | -
KLMA 20424 OG M1 ERAD misfold sec Kar2p complex | 12 H2O[endoplasmic reticulum] + 12 ATP [endoplasmic reticulum] + KLMA_20424_OG_M1 [endoplasmic reticulum] => 12 H+[endoplasmic reticulum] + 12 phosphate [endoplasmic reticulum] + 12 ADP [endoplasmic reticulum] + KLMA_20424_OG_M1_misf [endoplasmic reticulum] | several | - | - | -
KLMA 20424 OG M1 cycle accumulation sec acc kar2p complex | 120 H2O[endoplasmic reticulum] + 120 ATP [endoplasmic reticulum] + KLMA_20424_OG_M1_misf2 [endoplasmic reticulum] => 120 H+[endoplasmic reticulum] + 120 phosphate [endoplasmic reticulum] + 120 ADP [endoplasmic reticulum] + KLMA_20424_OG_M1_misfolding_acc [endoplasmic reticulum] | several | - | - | -
KLMA_20424_OG_M1_COPII_TransM_ERGL1B_sec_Sec12p_Sar1p_Sec23p_Sec24p_Bet1p_Bos1p_complex Pre budding complex forming for soluble proteins | H2O[endoplasmic reticulum] + GTP [endoplasmic reticulum] + KLMA_20424_OG_M1 [endoplasmic reticulum] => H+[endoplasmic reticulum] + GDP [endoplasmic reticulum] + phosphate [endoplasmic reticulum] + KLMA_20424_OG_M1_COP_coated [endoplasmic reticulum] | several | - | - | -
KLMA_20424_OG_M1_COPII_common_ERGLA_Sec12p_Sar1p_Sec23p_Sec24p_Erv29p COPII formation | KLMA_20424_OG_M1_COP_coated [endoplasmic reticulum] => KLMA 20424 OG M1 COP coated [cytoplasm] | several | - | - | -
KLMA_20424_OG_M1_COPII_common_ERGLA_Ypt1p_Uso1p_bug1p_Bet3p_Bet5p_Trs20p_Trs23p_Trs31p_Trs33p COPII fusion | H2O [cytoplasm] + GTP [cytoplasm] + KLMA 20424 OG M1 COP coated [cytoplasm] => H+ [cytoplasm] + phosphate [cytoplasm] + GDP [cytoplasm] + KLMA 20424 OG M1[Golgi] [Golgi] | several | - | - | -
KLMA 20433 ERAD misfold sec Kar2p complex | 9 H2O[endoplasmic reticulum] + 9 ATP [endoplasmic reticulum] + KLMA_20433 [endoplasmic reticulum] => 9 H+[endoplasmic reticulum] + 9 phosphate [endoplasmic reticulum] + 9 ADP [endoplasmic reticulum] + KLMA_20433_misf [endoplasmic reticulum] | several | - | - | -
KLMA 20433 cycle accumulation sec acc kar2p complex | 90 H2O[endoplasmic reticulum] + 90 ATP [endoplasmic reticulum] + KLMA_20433_misf2 [endoplasmic reticulum] => 90 H+[endoplasmic reticulum] + 90 phosphate [endoplasmic reticulum] + 90 ADP [endoplasmic reticulum] + KLMA_20433_misfolding_acc [endoplasmic reticulum] | several | - | - | -
KLMA_20433_COPII_TransM_ERGL1B_sec_Sec12p_Sar1p_Sec23p_Sec24p_Bet1p_Bos1p_complex Pre budding complex forming for soluble proteins | H2O[endoplasmic reticulum] + GTP [endoplasmic reticulum] + KLMA_20433 [endoplasmic reticulum] => H+[endoplasmic reticulum] + GDP [endoplasmic reticulum] + phosphate [endoplasmic reticulum] + KLMA_20433_COP_coated [endoplasmic reticulum] | several | - | - | -
KLMA_20433_COPII_common_ERGLA_Sec12p_Sar1p_Sec23p_Sec24p_Erv29p COPII formation | KLMA_20433_COP_coated [endoplasmic reticulum] => KLMA 20433 COP coated [cytoplasm] | several | - | - | -
KLMA_20433_COPII_common_ERGLA_Ypt1p_Uso1p_bug1p_Bet3p_Bet5p_Trs20p_Trs23p_Trs31p_Trs33p COPII fusion | H2O [cytoplasm] + GTP [cytoplasm] + KLMA 20433 COP coated [cytoplasm] => H+ [cytoplasm] + phosphate [cytoplasm] + GDP [cytoplasm] + KLMA_20433[Golgi] [Golgi] | several | - | - | -
KLMA 20462 ERAD misfold sec Kar2p complex | 15 H2O[endoplasmic reticulum] + 15 ATP [endoplasmic reticulum] + KLMA_20462 [endoplasmic reticulum] => 15 H+[endoplasmic reticulum] + 15 phosphate [endoplasmic reticulum] + 15 ADP [endoplasmic reticulum] + KLMA_20462_misf [endoplasmic reticulum] | several | - | - | -
KLMA 20462 cycle accumulation sec acc kar2p complex | 150 H2O[endoplasmic reticulum] + 150 ATP [endoplasmic reticulum] + KLMA_20462_misf2 [endoplasmic reticulum] => 150 H+[endoplasmic reticulum] + 150 phosphate [endoplasmic reticulum] + 150 ADP [endoplasmic reticulum] + KLMA_20462_misfolding_acc [endoplasmic reticulum] | several | - | - | -
KLMA_20462_COPII_TransM_ERGL1B_sec_Sec12p_Sar1p_Sec23p_Sec24p_Bet1p_Bos1p_complex Pre budding complex forming for soluble proteins | H2O[endoplasmic reticulum] + GTP [endoplasmic reticulum] + KLMA_20462 [endoplasmic reticulum] => H+[endoplasmic reticulum] + GDP [endoplasmic reticulum] + phosphate [endoplasmic reticulum] + KLMA_20462_COP_coated [endoplasmic reticulum] | several | - | - | -
KLMA_20462_COPII_common_ERGLA_Sec12p_Sar1p_Sec23p_Sec24p_Erv29p COPII formation | KLMA_20462_COP_coated [endoplasmic reticulum] => KLMA 20462 COP coated [cytoplasm] | several | - | - | -
KLMA_20462_COPII_common_ERGLA_Ypt1p_Uso1p_bug1p_Bet3p_Bet5p_Trs20p_Trs23p_Trs31p_Trs33p COPII fusion | H2O [cytoplasm] + GTP [cytoplasm] + KLMA 20462 COP coated [cytoplasm] => H+ [cytoplasm] + phosphate [cytoplasm] + GDP [cytoplasm] + KLMA_20462[Golgi] [Golgi] | several | - | - | -
KLMA_20468_OG_M1_M9_ER demanosylation_s_ERAD3A_sec_Mns1p_complex | 3 H2O[endoplasmic reticulum] + KLMA_20468_OG_M1_M9_misf_G1 [endoplasmic reticulum] => 3 D-mannose [endoplasmic reticulum] + KLMA_20468_OG_M1_M9_misf_G2 [endoplasmic reticulum] | several | - | - | -
KLMA_20468_OG_M1_M9_ERNG_FL_NG_Htm1p_Pdi1P complex ER demanosylation | 3 H2O[endoplasmic reticulum] + KLMA_20468_OG_M1_M9_misf_G2 [endoplasmic reticulum] => 3 D-mannose [endoplasmic reticulum] + KLMA_20468_OG_M1_M9_misf_G3 [endoplasmic reticulum] | several | - | - | -
KLMA 20468 OG M1 M9 cycle accumulation sec acc kar2p complex | 70 H2O[endoplasmic reticulum] + 70 ATP [endoplasmic reticulum] + KLMA_20468_OG_M1_M9_misf2 [endoplasmic reticulum] => 70 H+[endoplasmic reticulum] + 70 phosphate [endoplasmic reticulum] + 70 ADP [endoplasmic reticulum] + KLMA_20468_OG_M1_M9_misfolding_acc [endoplasmic reticulum] | several | - | - | -
KLMA_20471_OG_M1_M9_ER demanosylation_s_ERAD3A_sec_Mns1p_complex | 7 H2O[endoplasmic reticulum] + KLMA_20471_OG_M1_M9_misf_G1 [endoplasmic reticulum] => 7 D-mannose [endoplasmic reticulum] + KLMA_20471_OG_M1_M9_misf_G2 [endoplasmic reticulum] | several | - | - | -
KLMA_20471_OG_M1_M9_ERNG_FL_NG_Htm1p_Pdi1P complex ER demanosylation | 7 H2O[endoplasmic reticulum] + KLMA_20471_OG_M1_M9_misf_G2 [endoplasmic reticulum] => 7 D-mannose [endoplasmic reticulum] + KLMA_20471_OG_M1_M9_misf_G3 [endoplasmic reticulum] | several | - | - | -
KLMA 20471 OG M1 M9 cycle accumulation sec acc kar2p complex | 260 H2O[endoplasmic reticulum] + 260 ATP [endoplasmic reticulum] + KLMA_20471_OG_M1_M9_misf2 [endoplasmic reticulum] => 260 H+[endoplasmic reticulum] + 260 phosphate [endoplasmic reticulum] + 260 ADP [endoplasmic reticulum] + KLMA_20471_OG_M1_M9_misfolding_acc [endoplasmic reticulum] | several | - | - | -
KLMA_20485_M9_ER demanosylation_s_ERAD3A_sec_Mns1p_complex | H2O[endoplasmic reticulum] + KLMA_20485_M9_misf_G1 [endoplasmic reticulum] => D-mannose [endoplasmic reticulum] + KLMA_20485_M9_misf_G2 [endoplasmic reticulum] | several | - | - | -
KLMA_20485_M9_ERNG_FL_NG_Htm1p_Pdi1P complex ER demanosylation | H2O[endoplasmic reticulum] + KLMA_20485_M9_misf_G2 [endoplasmic reticulum] => D-mannose [endoplasmic reticulum] + KLMA_20485_M9_misf_G3 [endoplasmic reticulum] | several | - | - | -
KLMA 20485 M9 cycle accumulation sec acc kar2p complex | 70 H2O[endoplasmic reticulum] + 70 ATP [endoplasmic reticulum] + KLMA_20485_M9_misf2 [endoplasmic reticulum] => 70 H+[endoplasmic reticulum] + 70 phosphate [endoplasmic reticulum] + 70 ADP [endoplasmic reticulum] + KLMA_20485_M9_misfolding_acc [endoplasmic reticulum] | several | - | - | -
KLMA_20490_ERNG_FLI_NG_Cwh41p_complex ER Glycan trimming I | H2O[endoplasmic reticulum] + KLMA_20490_G3M9 [endoplasmic reticulum] => D-glucose[endoplasmic reticulum] + KLMA_20490_G2M9 [endoplasmic reticulum] | several | - | - | -
KLMA_20490_ERNG_FLII_NG_Rot2p_complex ER Glycan trimming II | H2O[endoplasmic reticulum] + KLMA_20490_G2M9 [endoplasmic reticulum] => D-glucose[endoplasmic reticulum] + KLMA_20490_G1M9 [endoplasmic reticulum] | several | - | - | -
KLMA_20490_ERNG_FLIII_NG_Rot2p_complex ER Glycan trimming III | H2O[endoplasmic reticulum] + KLMA_20490_G1M9 [endoplasmic reticulum] => D-glucose[endoplasmic reticulum] + KLMA_20490_M9 [endoplasmic reticulum] | several | - | - | -
KLMA_20490_ERNG_FLIV_NG_Mns1p_complex ER demanosylation I | H2O[endoplasmic reticulum] + KLMA_20490_M9 [endoplasmic reticulum] => D-mannose [endoplasmic reticulum] + KLMA_20490_M8 [endoplasmic reticulum] | several | - | - | -
KLMA_20490_M8_COPII_TransM_ERGL1B_sec_Sec12p_Sar1p_Sec23p_Sec24p_Bet1p_Bos1p_complex Pre budding complex forming for soluble proteins | H2O[endoplasmic reticulum] + GTP [endoplasmic reticulum] + KLMA_20490_M8 [endoplasmic reticulum] => H+[endoplasmic reticulum] + GDP [endoplasmic reticulum] + phosphate [endoplasmic reticulum] + KLMA_20490_M8_COP_coated [endoplasmic reticulum] | several | - | - | -
KLMA_20490_M8_COPII_common_ERGLA_Sec12p_Sar1p_Sec23p_Sec24p_Erv29p COPII formation | KLMA_20490_M8_COP_coated [endoplasmic reticulum] => KLMA 20490 M8 COP coated [cytoplasm] | several | - | - | -
KLMA_20490_M8_COPII_common_ERGLA_Ypt1p_Uso1p_bug1p_Bet3p_Bet5p_Trs20p_Trs23p_Trs31p_Trs33p COPII fusion | H2O [cytoplasm] + GTP [cytoplasm] + KLMA 20490 M8 COP coated [cytoplasm] => H+ [cytoplasm] + phosphate [cytoplasm] + GDP [cytoplasm] + KLMA 20490 M8[Golgi] [Golgi] | several | - | - | -
KLMA 20490 M9 ERAD misfold sec Kar2p complex | 14 H2O[endoplasmic reticulum] + 14 ATP [endoplasmic reticulum] + KLMA_20490_M9 [endoplasmic reticulum] => 14 H+[endoplasmic reticulum] + 14 phosphate [endoplasmic reticulum] + 14 ADP [endoplasmic reticulum] + KLMA_20490_M9_misf [endoplasmic reticulum] | several | - | - | -
KLMA_20490_M9_ER demanosylation_s_ERAD3A_sec_Mns1p_complex | H2O[endoplasmic reticulum] + KLMA_20490_M9_misf_G1 [endoplasmic reticulum] => D-mannose [endoplasmic reticulum] + KLMA_20490_M9_misf_G2 [endoplasmic reticulum] | several | - | - | -
KLMA_20490_M9_ERNG_FL_NG_Htm1p_Pdi1P complex ER demanosylation | H2O[endoplasmic reticulum] + KLMA_20490_M9_misf_G2 [endoplasmic reticulum] => D-mannose [endoplasmic reticulum] + KLMA_20490_M9_misf_G3 [endoplasmic reticulum] | several | - | - | -
KLMA 20490 M9 cycle accumulation sec acc kar2p complex | 140 H2O[endoplasmic reticulum] + 140 ATP [endoplasmic reticulum] + KLMA_20490_M9_misf2 [endoplasmic reticulum] => 140 H+[endoplasmic reticulum] + 140 phosphate [endoplasmic reticulum] + 140 ADP [endoplasmic reticulum] + KLMA_20490_M9_misfolding_acc [endoplasmic reticulum] | several | - | - | -

Subsystem: Transport